Tyrosine metabolism in an organism or community that the file does not name
Subsystem of 939_or_mb1_mdr_rdr_dp_mb2_lib_bz_fix (JorgeAEP/JorgeEspejel_MasterThesis), a genome-scale metabolic model of an organism or community that the file does not name. It holds 5 reactions and 3 genes.
The model file names no subsystems; reactions are grouped by the subsystem or pathway that their identifiers have in BiGG, VMH, KEGG or MetaCyc, so a group may be only a fragment of its pathway.

1. Homogentisateoxygen 1 2 oxidoreductase  decyclizing, EC 1.13.11.5
   Homogentisate + O2 → 4 Maleylacetoacetate + H+  (cytosol)

2. Maleylacetoacetate isomerase, EC 5.2.1.2
   4 Maleylacetoacetate → 4 Fumarylacetoacetate  (cytosol)
   Genes: GFFONJ_01426 or GFFONJ_03652

3. Fumarylacetoacetase, EC 3.7.1.2
   4 Fumarylacetoacetate + H2O → Acetoacetate + Fumarate + H+  (cytosol)

4. 2-hydroxyhepta-2,4-diene-1,7-dioate isomerase
   2-Hydroxyhepta-2-4-dienedioate ⇌ 2-Oxohept-3-ene-1,7-dioate  (cytosol)
   Genes: GFFONJ_01564

5. 2-oxo-hept-3-ene-1,7-dioate hydratase, EC 4.2.1.-
   2-Oxohept-3-ene-1,7-dioate + H2O → 2,4-Dihydroxyhept-2-enedioate  (cytosol)

Genes: GFFONJ_01564, GFFONJ_01426, GFFONJ_03652